A KEGG organism pathway
Organism: Bacillus anthracis Ames (Prokaryotes > Bacteria > Bacilli > Bacillus)
The steps and any description are KEGG's general ones. This genome's genes are matched to them by orthology.

Reaction sequence 1 (genes listed for only part of it):
1) Pyruvate => (R)-2-Methylmalate. Reaction R07399. No gene is listed for this step.
2) (R)-2-Methylmalate <=> 2-Methylmaleate. (R)-2-Methylmalate <=> 2-Methylmaleate + H2O (R03896, EC 4.2.1.35). Catalysed by 3-isopropylmalate/(R)-2-methylmalate dehydratase large subunit: leuC (BA_1422); 3-isopropylmalate/(R)-2-methylmalate dehydratase small subunit: leuD (BA_1423).
3) 2-Methylmaleate <=> D-erythro-3-Methylmalate. 2-Methylmaleate + H2O <=> D-erythro-3-Methylmalate (R03898, EC 4.2.1.35). Catalysed by 3-isopropylmalate/(R)-2-methylmalate dehydratase large subunit: leuC; 3-isopropylmalate/(R)-2-methylmalate dehydratase small subunit: leuD.
4) D-erythro-3-Methylmalate <=> 2-Oxobutanoate. 2-Oxobutanoate + CO2 + NADH + H+ <=> D-erythro-3-Methylmalate + NAD+ (R00994, EC 1.1.1.85). Catalysed by 3-isopropylmalate dehydrogenase: leuB (BA_1421).

Further reactions:
* Pyruvate => (S)-2-Acetolactate. (S)-2-Acetolactate + CO2 <=> 2 Pyruvate (R00226, EC 2.2.1.6). Catalysed by acetolactate synthase I/II/III large subunit: alsS (BA_0866), ilvB (BA_1417), ilvB2 (BA_1850); acetolactate synthase I/III small subunit: ilvN (BA_1418).
* (S)-2-Acetolactate => (R)-Acetoin. (S)-2-Acetolactate <=> (R)-Acetoin + CO2 (R02948, EC 4.1.1.5). Catalysed by acetolactate decarboxylase: alsD (BA_0867).
* Itaconate <=> Itaconyl-CoA. ATP + Itaconate + CoA <=> ADP + Orthophosphate + Itaconyl-CoA (R02404, EC 6.2.1.5). Catalysed by succinyl-CoA synthetase alpha subunit: sucD (BA_3973); succinyl-CoA synthetase beta subunit: sucC (BA_3974).

Compounds on the reference map, across all species:
Pyruvate; Acetyl-CoA; L-Glutamate; 2-Oxoglutarate; Acetate; Glyoxylate; Propanoyl-CoA; 2-Oxobutanoate; cis-Aconitate; Itaconate; Itaconyl-CoA; 4-Methylene-L-glutamate; (R)-Acetoin; (3S)-Citramalyl-CoA; 4-Methylene-L-glutamine; Mesaconate; 2-Methylmaleate; trans-Aconitate; (R)-2-Methylmalate; (S)-2-Methylmalate; 2-Hydroxyglutarate; Propanoyl phosphate; L-threo-3-Methylaspartate; (S)-2-Acetolactate; L-erythro-3-Methylmalyl-CoA; 2-Methylfumaryl-CoA; L-threo-3-Methylmalate; Methyloxaloacetate; D-threo-3-Methylmalate; D-erythro-3-Methylmalate; Parapyruvate; 4-Hydroxy-4-methylglutamate; 4-Methylene-2-oxoglutarate; 4-Methyl-L-glutamate; 2-Hydroxyparaconate

This pathway is C5-Branched dibasic acid metabolism - Bacillus anthracis Ames.
KEGG pathway ban00660
Class: Metabolism > Carbohydrate metabolism

Related pathways:
* Glycolysis / Gluconeogenesis; Citrate cycle (TCA cycle); Alanine, aspartate and glutamate metabolism; Valine, leucine and isoleucine biosynthesis; Pyruvate metabolism; Propanoate metabolism; Nicotinate and nicotinamide metabolism
